Model Exported from COBRA Toolbox (27410/group-assingment-team-10): Purine and Pyrimidine Biosynthesis
Organism: Yarrowia lipolytica CLIB122
52 reactions and 35 genes.

1. adenylate cyclase, EC 4.6.1.1
   ATP → cAMP + Diphosphate  (cytoplasm)
   Genes: YALI0B18759g

2. 3 5 cyclic nucleotide phosphodiesterase, EC 3.1.4.17, 3.1.4.53
   cAMP + H2O → AMP + H  (cytoplasm)
   Genes: YALI0E32527g or YALI0A08041g

3. Adenosine monophosphate deaminase, EC 3.5.4.17, 3.5.4.6
   AMP + H2O + H → IMP + Ammonium  (cytoplasm)
   Genes: YALI0E11495g

4. adenylosuccinate synthase, EC 6.3.4.4
   L_Aspartate + GTP + IMP → N6 1 2 Dicarboxyethyl AMP + GDP + 2 H + Phosphate  (cytoplasm)
   Genes: YALI0E28963g

5. adenylsuccinate lyase, EC 4.3.2.2
   N6 1 2 Dicarboxyethyl AMP ⇌ AMP + Fumarate  (cytoplasm)
   Genes: YALI0B17402g

6. adenylosuccinate lyase, EC 4.3.2.2
   S 2 5 Amino 1 5 phospho D ribosyl imidazole 4 carboxamidosuccinate ⇌ 5 Amino 1 5 Phospho D ribosyl imidazole 4 carboxamide + Fumarate  (cytoplasm)
   Genes: YALI0B17402g

7. phosphoribosylaminoimidazolecarboxamide formyltransferase, EC 2.1.2.3
   10_Formyltetrahydrofolate + 5 Amino 1 5 Phospho D ribosyl imidazole 4 carboxamide ⇌ 5 Formamido 1 5 phospho D ribosyl imidazole 4 carboxamide + 5 6 7 8 Tetrahydrofolate  (cytoplasm)
   Genes: YALI0D24409g or YALI0D24409g

8. IMP cyclohydrolase, EC 2.1.2.3, 3.5.4.10
   H2O + IMP ⇌ 5 Formamido 1 5 phospho D ribosyl imidazole 4 carboxamide  (cytoplasm)
   Genes: YALI0D24409g

9. IMP dehydrogenase, EC 1.1.1.205
   H2O + IMP + NAD+ → H + Nicotinamide adenine dinucleotide reduced + Xanthosine 5 phosphate  (cytoplasm)
   Genes: YALI0D21530g

10. GMP synthase, EC 6.3.5.2
   ATP + L_Glutamine + H2O + Xanthosine 5 phosphate → AMP + L_Glutamate + GMP + 2 H + Diphosphate  (cytoplasm)
   Genes: YALI0B16104g

11. guanylate kinase GMPATP, EC 2.7.4.8
   ATP + GMP ⇌ ADP + GDP  (cytoplasm)
   Genes: YALI0C16434g

12. guanylate kinase GMPdATP, EC 2.7.4.8
   dATP + GMP ⇌ dADP + GDP  (cytoplasm)
   Genes: YALI0C16434g

13. aspartate carbamoyltransferase nuclear, EC 2.1.3.2
   L_Aspartate + Carbamoyl_phosphate → N Carbamoyl L aspartate + H + Phosphate  (nucleus)
   Genes: YALI0E09493g

14. dihydroorotase nuclear, EC 3.5.2.3
   S Dihydroorotate + H2O ⇌ N Carbamoyl L aspartate + H  (nucleus)
   Genes: YALI0F22781g

15. ATP adenylyltransferase, EC 2.7.7.53
   ADP + ATP + H → P1 P4 Bis 5 adenosyl tetraphosphate + Phosphate  (cytoplasm)
   Genes: YALI0F30349g

16. Ap4A hydrolase reversible
   P1 P4 Bis 5 adenosyl tetraphosphate + H2O ⇌ 2 ADP + 2 H  (cytoplasm)
   Genes: YALI0E32736g

17. ATP adenylyltransferase
   ADP + GTP + H → P1 5 adenosyl P4 5 guanosyl tetraphosphate + Phosphate  (cytoplasm)
   Genes: YALI0F30349g

18. ATP adenylyltransferase, EC 2.7.7.53
   GDP + GTP + H → P1 P4 Bis 5 guanosyl tetraphosphate + Phosphate  (cytoplasm)
   Genes: YALI0F30349g

19. Cytosine deaminase, EC 3.5.4.1
   Cytosine + H2O + H → Ammonium + Uracil  (cytoplasm)
   Genes: YALI0F22517g

20. deoxyuridine phosphorylase, EC 2.4.2.1, 2.4.2.2, 2.4.2.3
   Deoxyuridine + Phosphate ⇌ 2 Deoxy D ribose 1 phosphate + Uracil  (cytoplasm)
   Genes: YALI0F30129g

21. thymidine phosphorylase, EC 2.4.2.2, 2.4.2.4
   Phosphate + Thymidine ⇌ 2 Deoxy D ribose 1 phosphate + Thymine  (cytoplasm)
   Genes: YALI0F30129g

22. uracil phosphoribosyltransferase, EC 2.4.2.9
   5 Phospho alpha D ribose 1 diphosphate + Uracil → Diphosphate + UMP  (cytoplasm)
   Genes: YALI0E20625g and YALI0F31273g

23. yUMP synthetase
   alpha D Ribose 5 phosphate + Uracil ⇌ H2O + Pseudouridine 5 phosphate  (cytoplasm)
   Genes: YALI0F18216g or YALI0C12749g or YALI0D25234g

24. CTP synthase NH3, EC 6.3.4.2
   ATP + Ammonium + UTP → ADP + CTP + 2 H + Phosphate  (cytoplasm)
   Genes: YALI0B05368g

25. CTP synthase glutamine, EC 6.3.4.2
   ATP + L_Glutamine + H2O + UTP → ADP + CTP + L_Glutamate + 2 H + Phosphate  (cytoplasm)
   Genes: YALI0B05368g

26. cytidine deaminase, EC 3.5.4.5
   Cytidine + H2O + H → Ammonium + Uridine  (cytoplasm)
   Genes: YALI0D17072g

27. uridine kinase ATPUridine, EC 2.7.1.213, 2.7.1.48
   ATP + Uridine → ADP + H + UMP  (cytoplasm)
   Genes: YALI0E31009g

28. uridine kinase GTPUridine, EC 2.7.1.48
   GTP + Uridine → GDP + H + UMP  (cytoplasm)
   Genes: YALI0E31009g

29. dCMP deaminase, EC 3.5.4.12
   dCMP + H2O + H ⇌ dUMP + Ammonium  (cytoplasm)
   Genes: YALI0C23210g

30. thymidylate synthase, EC 2.1.1.45
   dUMP + 5 10 Methylenetetrahydrofolate → 7 8 Dihydrofolate + dTMP  (cytoplasm)
   Genes: YALI0C10901g

31. deoxyguanylate kinase dGMPATP, EC 2.7.4.12, 2.7.4.13, 2.7.4.8
   ATP + dGMP ⇌ ADP + dGDP  (cytoplasm)
   Genes: YALI0C16434g

32. dihydoorotic acid dehydrogenase
   S Dihydroorotate + O2 ⇌ Hydrogen_peroxide + Orotate  (cytoplasm)

33. dihydoorotic acid ubiquinone 6
   S Dihydroorotate [cytoplasm] + Ubiquinone_6 [mitochondrion] ⇌ Orotate [cytoplasm] + Ubiquinol_6 [mitochondrion]

34. orotate phosphoribosyltransferase, EC 2.4.2.10
   Orotidine 5 phosphate + Diphosphate ⇌ Orotate + 5 Phospho alpha D ribose 1 diphosphate  (cytoplasm)
   Genes: YALI0F21527g

35. glutamine phosphoribosyldiphosphate amidotransferase, EC 2.4.2.14
   L_Glutamine + H2O + 5 Phospho alpha D ribose 1 diphosphate → L_Glutamate + Diphosphate + 5 Phospho beta D ribosylamine  (cytoplasm)
   Genes: YALI0B15304g

36. phosphoribosylglycinamide synthase, EC 6.3.4.13
   ATP + Glycine + 5 Phospho beta D ribosylamine → ADP + N1 5 Phospho D ribosyl glycinamide + H + Phosphate  (cytoplasm)
   Genes: YALI0F21010g

37. phosphoribosylglycinamide formyltransferase irreversible
   10_Formyltetrahydrofolate + N1 5 Phospho D ribosyl glycinamide → N2 Formyl N1 5 phospho D ribosyl glycinamide + H + 5 6 7 8 Tetrahydrofolate  (cytoplasm)
   Genes: YALI0D03069g

38. phosphoribosylformylglycinamidine synthase, EC 6.3.5.3
   ATP + N2 Formyl N1 5 phospho D ribosyl glycinamide + L_Glutamine + H2O → ADP + 2 Formamido N1 5 phospho D ribosyl acetamidine + L_Glutamate + H + Phosphate  (cytoplasm)
   Genes: YALI0F30019g

39. phosphoribosylaminoimidazole synthase, EC 6.3.3.1
   ATP + 2 Formamido N1 5 phospho D ribosyl acetamidine → ADP + 5 amino 1 5 phospho D ribosyl imidazole + 2 H + Phosphate  (cytoplasm)
   Genes: YALI0F21010g

40. phosphoribosylaminoimidazole carboxylase, EC 4.1.1.21
   5 amino 1 5 phospho D ribosyl imidazole + CO2 ⇌ 5 amino 1 5 phospho D ribosyl imidazole 4 carboxylate + H  (cytoplasm)
   Genes: YALI0B23188g

41. phosphoribosylaminoimidazolesuccinocarboxamide synthase
   5 amino 1 5 phospho D ribosyl imidazole 4 carboxylate + L_Aspartate + ATP ⇌ S 2 5 Amino 1 5 phospho D ribosyl imidazole 4 carboxamidosuccinate + ADP + H + Phosphate  (cytoplasm)
   Genes: YALI0E33033g

42. dihydroorotase, EC 3.5.2.3
   S Dihydroorotate + H2O ⇌ N Carbamoyl L aspartate + H  (cytoplasm)
   Genes: YALI0F22781g

43. deoxyuridine kinase ATPDeoxyuridine, EC 2.7.1.145, 2.7.1.21
   ATP + Deoxyuridine → ADP + dUMP + H  (cytoplasm)

44. dUTP diphosphatase, EC 3.6.1.-, 3.6.1.23, 3.6.1.9
   dUTP + H2O → dUMP + H + Diphosphate  (cytoplasm)
   Genes: YALI0F19448g

45. orotidine 5 phosphate decarboxylase, EC 4.1.1.23
   H + Orotidine 5 phosphate → CO2 + UMP  (cytoplasm)

46. 3 5 cyclic nucleotide phosphodiesterase, EC 3.1.4.17
   3 5 Cyclic dAMP + H2O → dAMP + H  (cytoplasm)
   Genes: YALI0E32527g or YALI0A08041g

47. 3 5 cyclic nucleotide phosphodiesterase
   3 5 Cyclic IMP + H2O → H + IMP  (cytoplasm)
   Genes: YALI0E32527g or YALI0A08041g

48. 3 5 cyclic nucleotide phosphodiesterase, EC 3.1.4.17, 3.1.4.35
   3 5 Cyclic GMP + H2O → GMP + H  (cytoplasm)
   Genes: YALI0E32527g or YALI0A08041g

49. 3 5 cyclic nucleotide phosphodiesterase
   3 5 Cyclic CMP + H2O → CMP + H  (cytoplasm)
   Genes: YALI0E32527g or YALI0A08041g

50. thymidine kinase ATPthymidine, EC 2.7.1.145, 2.7.1.21
   ATP + Thymidine → ADP + dTMP + H  (cytoplasm)

51. thioredoxin reductase NADPH, EC 1.6.4.5, 1.8.1.9
   H + Nicotinamide adenine dinucleotide phosphate reduced + Oxidized_thioredoxin → NADP+ + Reduced_thioredoxin  (cytoplasm)
   Genes: YALI0D27126g

52. thioredoxin reductase NADPH, EC 1.6.4.5, 1.8.1.9
   H + Nicotinamide adenine dinucleotide phosphate reduced + Oxidized_thioredoxin → NADP+ + Reduced_thioredoxin  (mitochondrion)
   Genes: YALI0D27126g